halo_metacycmodel_60 (Halo-GEM): beta-alanine biosynthesis II
Organism: an organism that the file does not name
3 reactions and 4 genes.

1. 3-hydroxypropionate dehydrogenase;3-hydroxypropanonate dehydrogenase (3-HYDROXYPROPIONATE-DEHYDROGENASE-RXN), EC 1.1.1.59
   3-hydroxypropanoate + NAD+ → 3-oxopropanoate + NADH + H+  (system)
   Genes: g0883

2. 3-hydroxypropionyl-CoA dehydratase;D-specific acryloyl-CoA hydratase (RXN-6383), EC 4.2.1.116
   3-hydroxypropanoyl-CoA ⇌ acryloyl-CoA + H2O  (system)
   Genes: g1729

3. propionyl-CoA synthetase;propanoate:CoA ligase (AMP-forming);propionate-CoA ligase (PROPIONATE--COA-LIGASE-RXN), EC 6.2.1.17
   ATP + CoA + propanoate → AMP + diphosphate + propanoyl-CoA  (system)
   Genes: g1128 or g3782